Alternate Carbon Metabolism in Escherichia coli str. K-12 substr. MG1655
Subsystem of iJO1366_AC (Don86/mlardelli-zfin), a genome-scale metabolic model of Escherichia coli str. K-12 substr. MG1655. It holds 195 reactions and 178 genes.

reaction | equation | compartment | EC | gene rule | PMID
3-hydroxycinnamate hydroxylase | 3-hydroxycinnamic acid + H+ + Nicotinamide adenine dinucleotide - reduced + O2 -> 2,3-dihydroxicinnamic acid + H2O + Nicotinamide adenine dinucleotide | cytosol | 1.14.13.127 | mhpA [b0347] | -
2,3-dihydroxycinnamate 1,2-dioxygenase | 2,3-dihydroxicinnamic acid + O2 -> H+ + 2-hydroxy-6-ketononatrienedioate | cytosol | 1.13.11.16 | mhpB [b0348] | -
2-hydroxy-6-ketononotrienedioate hydrolase | H2O + 2-hydroxy-6-ketononatrienedioate -> Fumarate + H+ + 2-Oxopent-4-enoate | cytosol | 3.7.1.14 | mhpC [b0349] | -
2-oxopent-4-enoate hydratase | H2O + 2-Oxopent-4-enoate -> 4-Hydroxy-2-oxopentanoate | cytosol | 4.2.1.80 | mhpD [b0350] | -
4-hydroxy-2-oxopentanoate aldolase | 4-Hydroxy-2-oxopentanoate -> Acetaldehyde + Pyruvate | cytosol | 4.1.2, 4.1.2.n4, 4.1.3.39 | mhpE [b0352] | -
aldehyde dehydrogenase (acetaldehyde, NAD) | Acetaldehyde + H2O + Nicotinamide adenine dinucleotide -> Acetate + 2 H+ + Nicotinamide adenine dinucleotide - reduced | cytosol | 1.2.1.3 | puuC [b1300] | -
aldehyde dehydrogenase (acetaldehyde, NADP) | Acetaldehyde + H2O + Nicotinamide adenine dinucleotide phosphate -> Acetate + 2 H+ + Nicotinamide adenine dinucleotide phosphate - reduced | cytosol | 1.2.1.4 | aldB [b3588] | -
2-dehydro-3-deoxy-6-phosphogalactonate aldolase | 2-Dehydro-3-deoxy-D-galactonate 6-phosphate <-> Glyceraldehyde 3-phosphate + Pyruvate | cytosol | 4.1.2.21 | dgoA [b4477] | -
Tagatose-bisphosphate aldolase | D-Tagatose 1,6-biphosphate <-> Dihydroxyacetone phosphate + Glyceraldehyde 3-phosphate | cytosol | 4.1.2.40 | (kbaZ [b3132] and kbaY [b3137]) or (gatZ [b2095] and gatY [b2096]) | -
L-fuculose 1-phosphate aldolase | L-Fuculose 1-phosphate <-> Dihydroxyacetone phosphate + L-Lactaldehyde | cytosol | 4.1.2.17 | ygbL [b2738] or fucA [b2800] | -
glycerol-3-phosphate dehydrogenase (NADP) | Glycerol 3-phosphate + Nicotinamide adenine dinucleotide phosphate <-> Dihydroxyacetone phosphate + H+ + Nicotinamide adenine dinucleotide phosphate - reduced | cytosol | 1.1.1.94 | gpsA [b3608] | -
Rhamnulose-1-phosphate aldolase | L-Rhamnulose 1-phosphate <-> Dihydroxyacetone phosphate + L-Lactaldehyde | cytosol | 4.1.2.19 | rhaD [b3902] | -
lactaldehyde dehydrogenase | H2O + L-Lactaldehyde + Nicotinamide adenine dinucleotide -> 2 H+ + L-Lactate + Nicotinamide adenine dinucleotide - reduced | cytosol | 1.2.1.21 | aldA [b1415] | -
lacaldehyde reductase (S-propane-1,2-diol forming) | H+ + L-Lactaldehyde + Nicotinamide adenine dinucleotide - reduced <-> (S)-Propane-1,2-diol + Nicotinamide adenine dinucleotide | cytosol | 1.1.1.77 | fucO [b2799] | -
methylisocitrate lyase | methylisocitrate <-> Pyruvate + Succinate | cytosol | 4.1.3.30 | prpB [b0331] | -
Propanoyl-CoA: succinate CoA-transferase | Propanoyl-CoA + Succinate -> Propionate (n-C3:0) + Succinyl-CoA | cytosol | 2.8.3.1 | scpC [b2920] | -
acetate-CoA ligase (ADP-forming) | ATP + Coenzyme A + Propionate (n-C3:0) -> ADP + Phosphate + Propanoyl-CoA | cytosol | 6.2.1.13 | acs [b4069] | -
2-methylcitrate synthase | H2O + Oxaloacetate + Propanoyl-CoA -> 2-Methylcitrate + Coenzyme A + H+ | cytosol | 4.1.3.31 | prpC [b0333] | -
2-methylcitrate dehydratase | 2-Methylcitrate -> cis-2-Methylaconitate + H2O | cytosol | 4.2.1.79 | prpD [b0334] | -
2-methylisocitrate dehydratase | cis-2-Methylaconitate + H2O <-> methylisocitrate | cytosol | 4.2.1.99 | acnB [b0118] | -
Phosphate acetyltransferase | Phosphate + Propanoyl-CoA -> Coenzyme A + Propanoyl phosphate | cytosol | 2.3.1.222, 2.3.1.8 | pta [b2297] | -
Propionate kinase | ADP + Propanoyl phosphate <-> ATP + Propionate (n-C3:0) | cytosol | 2.7.2.1 | tdcD [b3115] | -
Methylmalonyl-CoA mutase | Succinyl-CoA -> (S)-Methylmalonyl-CoA | cytosol | 5.4.99.2 | scpA [b2917] | -
Methylmalonyl-CoA decarboxylase | H+ + (S)-Methylmalonyl-CoA -> CO2 + Propanoyl-CoA | cytosol | 4.1.1.41 | scpB [b2919] | -
3-(3-hydroxy-phenyl)propionate hydroxylase | 3-(3-hydroxy-phenyl)propionate + H+ + Nicotinamide adenine dinucleotide - reduced + O2 -> 3-(2,3-Dihydroxyphenyl)propanoate + H2O + Nicotinamide adenine dinucleotide | cytosol | 1.14.13.127 | mhpA [b0347] | -
2,3-dihydroxypheylpropionate 1,2-dioxygenase | 3-(2,3-Dihydroxyphenyl)propanoate + O2 -> H+ + 2-Hydroxy-6-oxonona-2,4-diene-1,9-dioate | cytosol | 1.13.11.16 | mhpB [b0348] | -
2-hydroxy-6-ketonona-2,4-dienedioic acid hydrolase | H2O + 2-Hydroxy-6-oxonona-2,4-diene-1,9-dioate -> H+ + 2-Oxopent-4-enoate + Succinate | cytosol | 3.7.1.14 | mhpC [b0349] | -
arabinose-5-phosphate isomerase | D-Ribulose 5-phosphate <-> D-Arabinose 5-phosphate | cytosol | 5.3.1.13 | kdsD [b3197] or gutQ [b2708] | -
alpha-amylase | 1,4-alpha-D-glucan -> Maltohexaose | cytosol | - | amyA [b1927] | -
Amylomaltase (maltohexaose) | Maltose + Maltohexaose -> D-Glucose + Maltoheptaose | cytosol | 2.4.1.25 | malQ [b3416] | -
D-glucose O-acetyltransferase | Acetyl-CoA + D-Glucose <-> 6-Acetyl-D-glucose + Coenzyme A | cytosol | 2.3.1.79 | maa [b0459] | -
xylose isomerase | D-Glucose <-> D-Fructose | cytosol | 5.3.1.5 | xylA [b3565] | -
hexokinase (D-fructose:ATP) | ATP + D-Fructose -> ADP + D-Fructose 6-phosphate + H+ | cytosol | 2.7.1.1 | mak [b0394] | -
Allulose 6-phosphate epimerase | Allulose 6-phosphate <-> D-Fructose 6-phosphate | cytosol | 5.1.3, 5.1.3.- | alsE [b4085] | -
D-fructose 6-phosphate phosphatase | D-Fructose 6-phosphate + H2O -> D-Fructose + Phosphate | cytosol | - | ybiV [b0822] | -
mannitol-1-phosphate 5-dehydrogenase | D-Mannitol 1-phosphate + Nicotinamide adenine dinucleotide <-> D-Fructose 6-phosphate + H+ + Nicotinamide adenine dinucleotide - reduced | cytosol | 1.1.1.17 | mtlD [b3600] | -
mannose-6-phosphate isomerase | D-Mannose 6-phosphate <-> D-Fructose 6-phosphate | cytosol | 5.3.1.8 | manA [b1613] | -
sorbitol-6-phosphate dehydrogenase | Nicotinamide adenine dinucleotide + D-Sorbitol 6-phosphate <-> D-Fructose 6-phosphate + H+ + Nicotinamide adenine dinucleotide - reduced | cytosol | 1.1.1.140 | srlD [b2705] | -
Maltodextrin glucosidase (maltoheptaose) | H2O + Maltoheptaose -> D-Glucose + Maltohexaose | cytosol | 3.2.1.20 | malZ [b0403] | -
Maltodextrin glucosidase (maltohexaose) | H2O + Maltohexaose -> D-Glucose + Maltopentaose | cytosol | 3.2.1.20 | malZ [b0403] | -
Amylomaltase (maltopentaose) | Maltose + Maltopentaose -> D-Glucose + Maltohexaose | cytosol | 2.4.1.25 | malQ [b3416] | -
Maltodextrin phosphorylase (maltohexaose) | Maltohexaose + Phosphate <-> D-Glucose 1-phosphate + Maltopentaose | cytosol | 2.4.1.1 | malP [b3417] | -
Maltodextrin phosphorylase (maltopentaose) | Maltopentaose + Phosphate <-> D-Glucose 1-phosphate + Maltotetraose | cytosol | 2.4.1.1 | malP [b3417] | -
Maltodextrin phosphorylase (maltoheptaose) | Maltoheptaose + Phosphate <-> D-Glucose 1-phosphate + Maltohexaose | cytosol | 2.4.1.1 | malP [b3417] | -
phosphoglucomutase | D-Glucose 1-phosphate <-> D-Glucose 6-phosphate | cytosol | 5.4.2.2 | yqaB [b2690] or pgm [b0688] | -
Fructoselysine phosphate deglycase | fructoselysine Phosphate + H2O <-> D-Glucose 6-phosphate + L-Lysine | cytosol | - | frlB [b3371] | -
alpha,alpha-trehalose-phosphate synthase (UDP-forming) | D-Glucose 6-phosphate + UDPglucose -> H+ + alpha,alpha'-Trehalose 6-phosphate + UDP | cytosol | 2.4.1.15 | otsA [b1896] | -
trehalose-6-phosphate hydrolase | H2O + alpha,alpha'-Trehalose 6-phosphate -> D-Glucose 6-phosphate + D-Glucose | cytosol | 3.2.1.93 | treC [b4239] | -
trehalose-phosphatase | H2O + alpha,alpha'-Trehalose 6-phosphate -> Phosphate + Trehalose | cytosol | 3.1.3.12 | otsB [b1897] | -
alpha,alpha-trehalase | H2O + Trehalose -> 2 D-Glucose | cytosol | 3.2.1.28 | treF [b3519] | -
UDPglucose--hexose-1-phosphate uridylyltransferase | alpha-D-Galactose 1-phosphate + UDPglucose <-> D-Glucose 1-phosphate + UDPgalactose | cytosol | 2.7.7.12 | galT [b0758] | -
UDPglucose 4-epimerase | UDPglucose <-> UDPgalactose | cytosol | 5.1.3.2 | galE [b0759] | -
Amylomaltase (maltotetraose) | Maltose + Maltotetraose -> D-Glucose + Maltopentaose | cytosol | 2.4.1.25 | malQ [b3416] | -
Maltodextrin glucosidase (maltopentaose) | H2O + Maltopentaose -> D-Glucose + Maltotetraose | cytosol | 3.2.1.20, 3.2.1.74 | malZ [b0403] | -
Maltodextrin glucosidase (maltotetraose) | H2O + Maltotetraose -> D-Glucose + Maltotriose | cytosol | - | malZ [b0403] | -
Amylomaltase (maltotriose) | Maltose + Maltotriose -> D-Glucose + Maltotetraose | cytosol | 2.4.1.25 | malQ [b3416] | -
Maltodextrin glucosidase (maltotriose) | H2O + Maltotriose -> D-Glucose + Maltose | cytosol | 3.2.1.20 | malZ [b0403] | -
maltose O-acetyltransferase | Acetyl-CoA + Maltose <-> Acetyl-maltose + Coenzyme A | cytosol | 2.3.1.79 | maa [b0459] | -
alpha-amylase (periplasm) | 1,4-alpha-D-glucan -> Maltohexaose | periplasm | - | malS [b3571] | -
Arbutin 6-phosphate glucohydrolase | Arbutin 6-phosphate + H2O -> D-Glucose 6-phosphate + Hydroquinone | cytosol | 3.2.1.86 | bglA [b2901] | -
N-acetylmuramate 6-phosphate hydrolase | N-acetylmuramate 6-phosphate + H2O -> N-Acetyl-D-glucosamine 6-phosphate + D-Lactate | cytosol | 4.2.1.126 | murQ [b2428] | -
N-acetylglucosamine-6-phosphate deacetylase | N-Acetyl-D-glucosamine 6-phosphate + H2O -> Acetate + D-Glucosamine 6-phosphate | cytosol | 3.5.1.25 | nagA [b0677] | -
glucosamine-6-phosphate deaminase | D-Glucosamine 6-phosphate + H2O -> D-Fructose 6-phosphate + Ammonium | cytosol | 3.5.99.6 | nagB [b0678] | -
N-acetylmannosamine 6-phosphate epimerase | N-Acetyl-D-mannosamine 6-phosphate <-> N-Acetyl-D-glucosamine 6-phosphate | cytosol | 5.1.3.9 | nanE [b3223] | -
N-Acetylneuraminate lyase | N-Acetylneuraminate -> N-Acetyl-D-mannosamine + Pyruvate | cytosol | 4.1.3.3 | nanA [b3225] | -
N-acetyl-D-mannosamine kinase | N-Acetyl-D-mannosamine + ATP -> N-Acetyl-D-mannosamine 6-phosphate + ADP + H+ | cytosol | 2.7.1.60 | nanK [b3222] | -
adenosine hydrolase | Adenosine + H2O -> Adenine + D-Ribose | cytosol | 3.2.2.8 | rihC [b0030] | -
ribokinase | ATP + D-Ribose -> ADP + H+ + alpha-D-Ribose 5-phosphate | cytosol | 2.7.1.15 | rbsK [b3752] | -
phosphopentomutase | alpha-D-Ribose 1-phosphate <-> alpha-D-Ribose 5-phosphate | cytosol | 5.4.2.7 | yhfW [b3380] or deoB [b4383] | -
ribose 5-phosphate phosphatase | H2O + alpha-D-Ribose 5-phosphate -> Phosphate + D-Ribose | cytosol | - | ybiV [b0822] | -
alcohol dehydrogenase (glycerol) | D-Glyceraldehyde + H+ + Nicotinamide adenine dinucleotide - reduced <-> Glycerol + Nicotinamide adenine dinucleotide | cytosol | 1.1.1.1 | frmA [b0356] | -
Glycerol dehydrogenase | Glycerol + Nicotinamide adenine dinucleotide -> Dihydroxyacetone + H+ + Nicotinamide adenine dinucleotide - reduced | cytosol | 1.1.1.6 | gldA [b3945] | -
Dihydroxyacetone phosphotransferase | Dihydroxyacetone + Phosphoenolpyruvate -> Dihydroxyacetone phosphate + Pyruvate | cytosol | 2.7.1.121 | dhaK [b1200] and dhaL [b1199] and dhaM [b1198] and ptsH [b2415] and ptsI [b2416] | -
glycerol kinase | ATP + Glycerol -> ADP + Glycerol 3-phosphate + H+ | cytosol | 2.7.1.30 | glpK [b3926] | -
glycerol-3-phosphatase | Glycerol 3-phosphate + H2O -> Glycerol + Phosphate | cytosol | 3.1.3.2, 3.1.3.21 | ybiV [b0822] | -
aldehyde dehydrogenase (phenylacetaldehyde, NAD) | H2O + Nicotinamide adenine dinucleotide + Phenylacetaldehyde <-> 2 H+ + Nicotinamide adenine dinucleotide - reduced + Phenylacetic acid | cytosol | 1.2.1.39 | feaB [b1385] | -
phenylacetate-CoA ligase | ATP + Coenzyme A + Phenylacetic acid -> AMP + Phenylacetyl-CoA + Diphosphate | cytosol | 6.2.1.30 | paaK [b1398] | -
ring 1,2-phenylacetyl-CoA epoxidase (NADPH) | H+ + Nicotinamide adenine dinucleotide phosphate - reduced + O2 + Phenylacetyl-CoA -> H2O + Nicotinamide adenine dinucleotide phosphate + Ring 1,2-epoxyphenylacetyl-CoA | cytosol | - | paaA [b1388] and paaB [b1389] and paaC [b1390] and paaD [b1391] and paaE [b1392] | -
ring 1,2-epoxyphenylacetyl-CoA isomerase (oxepin-CoA forming) | Ring 1,2-epoxyphenylacetyl-CoA <-> 2-oxepin-2(3H)-ylideneacetyl-CoA | cytosol | - | paaG [b1394] | -
oxepin-CoA hydrolase/ 3-oxo-5,6-dehydrosuberyl-CoA semialdehyde dehydrogenase (NADP+) | 2-oxepin-2(3H)-ylideneacetyl-CoA + 2 H2O + Nicotinamide adenine dinucleotide phosphate -> 3-oxo-5,6-dehydrosuberyl-CoA + 2 H+ + Nicotinamide adenine dinucleotide phosphate - reduced | cytosol | - | paaZ [b1387] | -
3-oxo-5,6-dehydrosuberyl-CoA thiolase | 3-oxo-5,6-dehydrosuberyl-CoA + Coenzyme A -> 2,3-dehydroadipyl-CoA + Acetyl-CoA | cytosol | 2.3.1.223 | paaG [b1394] and paaJ [b1397] | -
2,3-dehydroadipyl-CoA hydratase | 2,3-dehydroadipyl-CoA + H2O <-> (3S)-3-Hydroxyadipyl-CoA | cytosol | 4.2.1.17 | paaF [b1393] | -
3-hydroxyadipyl-CoA dehydrogenase (NAD+) | (3S)-3-Hydroxyadipyl-CoA + Nicotinamide adenine dinucleotide <-> H+ + Nicotinamide adenine dinucleotide - reduced + 3-Oxoadipyl-CoA | cytosol | 1.1.1.157, 1.1.1.35 | paaH [b1395] | -
3-oxoadipyl-CoA thiolase | Coenzyme A + 3-Oxoadipyl-CoA -> Acetyl-CoA + Succinyl-CoA | cytosol | 2.3.1.16, 2.3.1.174 | paaJ [b1397] | -
acetyl-CoA:acetoacetyl-CoA transferase | Acetoacetate + Acetyl-CoA -> Acetoacetyl-CoA + Acetate | cytosol | 2.8.3.8, 2.8.3.9 | atoD [b2221] and atoA [b2222] | -
Acetyl-CoA:butyrate-CoA transferase | Acetyl-CoA + Butyrate (n-C4:0) -> Acetate + Butanoyl-CoA | cytosol | 2.8.3.8 | atoD [b2221] and atoA [b2222] | -
Acetyl-CoA:hexanoate-CoA transferase | Acetyl-CoA + Hexanoate (n-C6:0) -> Acetate + Hexanoyl-CoA (n-C6:0CoA) | cytosol | 2.8.3.8 | atoD [b2221] and atoA [b2222] | -
aldehyde dehydrogenase (propanal, NADP) | H2O + Nicotinamide adenine dinucleotide phosphate + Propanal -> 2 H+ + Nicotinamide adenine dinucleotide phosphate - reduced + Propionate (n-C3:0) | cytosol | - | aldB [b3588] | -
aldehyde dehydrogenase (butanal, NAD) | Butanal + H2O + Nicotinamide adenine dinucleotide -> Butyrate (n-C4:0) + 2 H+ + Nicotinamide adenine dinucleotide - reduced | cytosol | - | - | -
Allose kinase | D-Allose + ATP -> ADP + D-Allose 6-phosphate + H+ | cytosol | 2.7.1.55 | alsK [b4084] | -
Allose 6-phosphate isomerase | D-Allose 6-phosphate <-> Allulose 6-phosphate | cytosol | 5.3.1.6 | rpiB [b4090] | -
allantoate amidohydrolase | Allantoate + 2 H+ + 2 H2O -> CO2 + 2 Ammonium + (-)-Ureidoglycolate | cytosol | 3.5.3.9 | allC [b0516] | -
ureidoglycolate dehydrogenase | Nicotinamide adenine dinucleotide + (-)-Ureidoglycolate -> H+ + Nicotinamide adenine dinucleotide - reduced + Oxalureate | cytosol | 1.1.1.154 | allD [b0517] | -
altronate hydrolase | D-Altronate -> 2-Dehydro-3-deoxy-D-gluconate + H2O | cytosol | 4.2.1.7 | uxaA [b3091] | -
2-dehydro-3-deoxygluconokinase | 2-Dehydro-3-deoxy-D-gluconate + ATP -> 2-Dehydro-3-deoxy-D-gluconate 6-phosphate + ADP + H+ | cytosol | 2.7.1.45 | kdgK [b3526] | -
L-arabinose isomerase | L-Arabinose <-> L-Ribulose | cytosol | 5.3.1.4 | araA [b0062] | -
L-ribulokinase (L-ribulose) | ATP + L-Ribulose -> ADP + H+ + L-Ribulose 5-phosphate | cytosol | 2.7.1.16 | araB [b0063] | -
L-ribulose-phosphate 4-epimerase | L-Ribulose 5-phosphate <-> D-Xylulose 5-phosphate | cytosol | 5.1.3.4 | ulaF [b4198] or sgbE [b3583] or araD [b0061] | -
L-ascorbate 6-phosphate lactonase | L-ascorbate-6-phosphate + H2O -> 3-keto-L-gulonate-6-phosphate + H+ | cytosol | 3.1.1, 3.1.1.- | ulaG [b4192] | -
3-keto-L-gulonate 6-phosphate decarboxylase | 3-keto-L-gulonate-6-phosphate + H+ -> CO2 + L-Xylulose 5-phosphate | cytosol | 4.1.1.85 | ulaD [b4196] or sgbH [b3581] | -
L-xylulose 5-phosphate 3-epimerase | L-Xylulose 5-phosphate -> L-Ribulose 5-phosphate | cytosol | 5.-.-.-, 5.1.3.22 | ulaE [b4197] | -
Cinnamate dioxygenase | trans-Cinnamate + H+ + Nicotinamide adenine dinucleotide - reduced + O2 -> cis-3-(3-carboxyethenyl)-3,5-cyclohexadiene-1,2-diol + Nicotinamide adenine dinucleotide | cytosol | 1.14.12.19 | hcaE [b2538] and hcaF [b2539] and hcaC [b2540] and hcaD [b2542] | -
2,3-dihydroxycinnamate dehydrogenase | cis-3-(3-carboxyethenyl)-3,5-cyclohexadiene-1,2-diol + Nicotinamide adenine dinucleotide -> 2,3-dihydroxicinnamic acid + H+ + Nicotinamide adenine dinucleotide - reduced | cytosol | 1.3.1.87 | hcaB [b2541] | -
Cytidine hydrolase | Cytidine + H2O -> Cytosine + D-Ribose | cytosol | 3.2.2.8 | rihB [b2162] or rihA [b0651] or rihC [b0030] | -
2,3-diaminopropionate amonnia lyase | 2,3-diaminopropionate + H2O -> 2 Ammonium + Pyruvate | cytosol | 4.3.1.15 | ygeX [b2871] | -
diacetylchitobiose-6-phosphate hydrolase | diacetylchitobiose-6-phosphate + H2O -> N-Acetyl-D-glucosamine + N-Acetyl-D-glucosamine 6-phosphate | cytosol | - | chbF [b1734] | -
dihydropteridine reductase | 6,7-Dihydropteridine + 3 H+ + Nicotinamide adenine dinucleotide phosphate - reduced <-> Nicotinamide adenine dinucleotide phosphate + 5,6,7,8-tetrahydropteridine | cytosol | 1.5.1.34 | nfsB [b0578] | - Closed in the default model.
dihydropteridine reductase (NADH) | 6,7-Dihydropteridine + 3 H+ + Nicotinamide adenine dinucleotide - reduced <-> Nicotinamide adenine dinucleotide + 5,6,7,8-tetrahydropteridine | cytosol | 1.5.1.34 | nfsB [b0578] | - Closed in the default model.
2,5-diketo-D-gluconate reductase | 2,5-diketo-D-gluconate + H+ + Nicotinamide adenine dinucleotide phosphate - reduced -> 2-Dehydro-L-gulonate + Nicotinamide adenine dinucleotide phosphate | cytosol | - | dkgB [b0207] or dkgA [b3012] | -
2-Dehydro-L-gulonate reductase to gluconate (NADH) | 2-Dehydro-L-gulonate + H+ + Nicotinamide adenine dinucleotide - reduced -> D-Gluconate + Nicotinamide adenine dinucleotide | cytosol | - | ghrB [b3553] | -
5-dehydro-D-gluconate reductase | 5-Dehydro-D-gluconate + H+ + Nicotinamide adenine dinucleotide phosphate - reduced <-> D-Gluconate + Nicotinamide adenine dinucleotide phosphate | cytosol | 1.1.1.69 | idnO [b4266] | -
gluconokinase | ATP + D-Gluconate -> 6-Phospho-D-gluconate + ADP + H+ | cytosol | 2.7.1.12 | idnK [b4268] or gntK [b3437] | -
2-Dehydro-L-gulonate reductase to gluconate (NADPH) | 2-Dehydro-L-gulonate + H+ + Nicotinamide adenine dinucleotide phosphate - reduced -> D-Gluconate + Nicotinamide adenine dinucleotide phosphate | cytosol | 1.1.1.215 | ghrB [b3553] | -
2-dehydro-L-gulonate reductase (NADH) | 2-Dehydro-L-gulonate + H+ + Nicotinamide adenine dinucleotide - reduced -> L-Idonate + Nicotinamide adenine dinucleotide | cytosol | - | ghrB [b3553] | -
L-idonate 5-dehydrogenase | 5-Dehydro-D-gluconate + H+ + Nicotinamide adenine dinucleotide - reduced <-> L-Idonate + Nicotinamide adenine dinucleotide | cytosol | 1.1.1.264, 1.1.1.366 | idnD [b4267] | -
2-dehydro-L-gulonate reductase (NADPH) | 2-Dehydro-L-gulonate + H+ + Nicotinamide adenine dinucleotide phosphate - reduced -> L-Idonate + Nicotinamide adenine dinucleotide phosphate | cytosol | - | ghrB [b3553] | -
2,5-diketo-D-gluconate reductase (NADH) | 2,5-diketo-D-gluconate + H+ + Nicotinamide adenine dinucleotide - reduced -> 5-Dehydro-D-gluconate + Nicotinamide adenine dinucleotide | cytosol | - | ghrB [b3553] | -
L-indonate 5-dehydrogenase (NADP) | 5-Dehydro-D-gluconate + H+ + Nicotinamide adenine dinucleotide phosphate - reduced -> L-Idonate + Nicotinamide adenine dinucleotide phosphate | cytosol | 1.1.1.264 | idnD [b4267] | -
2,5-diketo-D-gluconate reductase (NADPH) | 2,5-diketo-D-gluconate + H+ + Nicotinamide adenine dinucleotide phosphate - reduced -> 5-Dehydro-D-gluconate + Nicotinamide adenine dinucleotide phosphate | cytosol | 1.1.1, 1.1.1.215 | ghrB [b3553] | -
2,3 dioxo-L-gulonate reductase | 2,3-Dioxo-L-gulonate + H+ + Nicotinamide adenine dinucleotide - reduced -> 3-Dehydro-L-gulonate + Nicotinamide adenine dinucleotide | cytosol | 1.1.1.130 | yiaK [b3575] | -
3-keto-L-gulonate kinase | 3-Dehydro-L-gulonate + ATP -> 3-keto-L-gulonate-6-phosphate + ADP + H+ | cytosol | 2.7.1.53 | lyxK [b3580] | -
D(-)-tartrate dehydratase | D-tartrate -> H2O + Oxaloacetate | cytosol | 4.2.1.81 | fumB [b4122] | -
L-fucose isomerase | L-Fucose <-> L-fuculose | cytosol | 5.3.1.25 | fucI [b2802] | -
L-fuculokinase | ATP + L-fuculose -> ADP + L-Fuculose 1-phosphate + H+ | cytosol | 2.7.1.51 | fucK [b2803] | -
beta-fructofuranosidase | H2O + Sucrose 6-phosphate -> D-Fructose + D-Glucose 6-phosphate | cytosol | 3.2.1.26 | - | -
fructose-1-phosphate kinase | ATP + D-Fructose 1-phosphate -> ADP + D-Fructose 1,6-bisphosphate + H+ | cytosol | 2.7.1.56 | fruK [b2168] | -
fructoselysine 3-epimerase | psicoselysine <-> fructoselysine | cytosol | - | frlC [b4474] | -
Fructoselysine Kinase | ATP + fructoselysine -> ADP + fructoselysine Phosphate + H+ | cytosol | - | frlD [b3374] | -
glycerol-2-phosphate phosphatase | Glycerol 2-phosphate + H2O -> Glycerol + Phosphate | cytosol | 3.1.3.19 | suhB [b2533] | -
glycerol 2-phosphate phosphatase (periplasmic) | Glycerol 2-phosphate + H2O -> Glycerol + Phosphate | periplasm | 3.1.3.19 | aphA [b4055] | -
galactarate dehydratase | D-Galactarate -> 5-Dehydro-4-deoxy-D-glucarate + H2O | cytosol | 4.2.1.42 | garD [b3128] | -
5-dehydro-4-deoxyglucarate aldolase | 5-Dehydro-4-deoxy-D-glucarate -> 2-Hydroxy-3-oxopropanoate + Pyruvate | cytosol | 4.1.2.20 | garL [b3126] | -
hydroxypyruvate isomerase | Hydroxypyruvate <-> 2-Hydroxy-3-oxopropanoate | cytosol | 5.3.1.22 | hyi [b0508] | -
tartronate semialdehyde reductase | 2-Hydroxy-3-oxopropanoate + H+ + Nicotinamide adenine dinucleotide - reduced <-> (R)-Glycerate + Nicotinamide adenine dinucleotide | cytosol | 1.1.1.60 | glxR [b0509] or garR [b3125] | -
L-galactonate oxidoreductase | L-Galactonate + Nicotinamide adenine dinucleotide -> H+ + Nicotinamide adenine dinucleotide - reduced + D-Tagaturonate | cytosol | 1.1.1. | lgoD [b4358] | -
glucuronate isomerase (D-galacturonate) | D-Galacturonate <-> D-Tagaturonate | cytosol | 5.3.1.12 | uxaC [b3092] | -
tagaturonate reductase | D-Altronate + Nicotinamide adenine dinucleotide <-> H+ + Nicotinamide adenine dinucleotide - reduced + D-Tagaturonate | cytosol | 1.1.1.58 | uxaB [b1521] | -
galactonate dehydratase | D-Galactonate -> 2-Dehydro-3-deoxy-D-galactonate + H2O | cytosol | 4.2.1.6 | dgoD [b4478] | -
2-dehydro-3-deoxygalactonokinase | 2-Dehydro-3-deoxy-D-galactonate + ATP -> 2-Dehydro-3-deoxy-D-galactonate 6-phosphate + ADP + H+ | cytosol | 2.7.1.58 | dgoK [b3693] | -
aldose-1-epimerase | beta D-Galactose -> D-Galactose | periplasm | 5.1.3.3 | galM [b0756] | -
a-galactosidase (melibiose) | H2O + Melibiose -> D-Galactose + D-Glucose | cytosol | 3.2.1.22 | melA [b4119] | -
galactokinase | ATP + D-Galactose <-> ADP + alpha-D-Galactose 1-phosphate + H+ | cytosol | 2.7.1.6 | wcaK [b2045] or galK [b0757] | -
glucarate dehydratase | D-Glucarate -> 5-Dehydro-4-deoxy-D-glucarate + H2O | cytosol | 4.2.1.40 | gudX [b2788] or gudD [b2787] | -
Galactitol-1-phosphate dehydrogenase | Galactitol 1-phosphate + Nicotinamide adenine dinucleotide <-> H+ + Nicotinamide adenine dinucleotide - reduced + D-Tagatose 6-phosphate | cytosol | 1.1.1.251, 1.1.1. | gatD [b2091] | -
Phosphofructokinase | ATP + D-Tagatose 6-phosphate -> ADP + H+ + D-Tagatose 1,6-biphosphate | cytosol | 2.7.1.11 | pfkA [b3916] | -
glucuronate isomerase (D-glucuronate) | D-Glucuronate <-> D-Fructuronate | cytosol | 5.3.1.12 | uxaC [b3092] | -
Mannonate oxidoreductase | D-Mannonate + Nicotinamide adenine dinucleotide <-> D-Fructuronate + H+ + Nicotinamide adenine dinucleotide - reduced | cytosol | 1.1.1.57 | uxuB [b4323] | -
Hydroxypyruvate reductase (NADH) | H+ + Hydroxypyruvate + Nicotinamide adenine dinucleotide - reduced -> (R)-Glycerate + Nicotinamide adenine dinucleotide | cytosol | 1.1.1.26, 1.1.1.29, 1.1.1.81 | ghrA [b1033] or ghrB [b3553] | -
Hydroxypyruvate reductase (NADPH) | H+ + Hydroxypyruvate + Nicotinamide adenine dinucleotide phosphate - reduced -> (R)-Glycerate + Nicotinamide adenine dinucleotide phosphate | cytosol | 1.1.1, 1.1.1.79, 1.1.1.81 | ghrA [b1033] or ghrB [b3553] | -
b-galactosidase | H2O + Lactose -> D-Galactose + D-Glucose | cytosol | 3.2.1.23 | lacZ [b0344] | -
b-galactosidase | H2O + Lactose -> D-Galactose + D-Glucose | periplasm | 3.2.1.108 | bglX [b2132] | -
Lyxose isomerase | L-Lyxose -> L-Xylulose | cytosol | 5.3.1.- | rhaA [b3903] | -
L-xylulokinase | ATP + L-Xylulose -> ADP + H+ + L-Xylulose 5-phosphate | cytosol | 2.7.1.53 | araB [b0063] or lyxK [b3580] | -
malate decarboxylating oxidoreductase (decarboxylating) | D-Malate + Nicotinamide adenine dinucleotide -> CO2 + Nicotinamide adenine dinucleotide - reduced + Pyruvate | cytosol | 1.1.1.83 | dmlA [b1800] | -
2-O-alpha-mannosyl-6-phosphate-D-glycerate hydrolase | H2O + 2(alpha-D-Mannosyl-6-phosphate)-D-glycerate -> (R)-Glycerate + D-Mannose 6-phosphate | cytosol | 3.2.1.170 | mngB [b0732] | -
mannose 6-phosphate phosphatase | H2O + D-Mannose 6-phosphate -> D-Mannose + Phosphate | cytosol | - | ybiV [b0822] | -
hexokinase (D-mannose:ATP) | ATP + D-Mannose -> ADP + H+ + D-Mannose 6-phosphate | cytosol | 2.7.1.7 | - | -
phosphomannomutase | D-Mannose 1-phosphate <-> D-Mannose 6-phosphate | cytosol | 5.4.2.8 | cpsG [b2048] | -
D-mannonate hydrolyase | D-Mannonate -> 2-Dehydro-3-deoxy-D-gluconate + H2O | cytosol | 4.2.1.8 | uxuA [b4322] | -
2-Oxobutanoate formate lyase | 2-Oxobutanoate + Coenzyme A -> Formate + Propanoyl-CoA | cytosol | 2.3.1, 2.3.1.54 | ((pflA [b0902] and pflB [b0903]) and grcA [b2579]) or (pflA [b0902] and pflB [b0903]) or (pflA [b0902] and tdcE [b3114]) | -
Formyl-CoA Transferase | Formyl-CoA + Oxalate <-> Formate + Oxalyl-CoA | cytosol | 2.8.3.16 | frc [b2374] | -
Oxalyl-CoA decarboxylase | H+ + Oxalyl-CoA -> CO2 + Formyl-CoA | cytosol | 4.1.1.8 | oxc [b2373] | -
Phosphoglycolate phosphatase | 2-Phosphoglycolate + H2O -> Glycolate + Phosphate | cytosol | 3.1.3.18 | gph [b3385] | -
Glycolate oxidase | Glycolate + Ubiquinone-8 -> Glyoxylate + Ubiquinol-8 | cytosol | - | glcD [b2979] and glcF [b4467] and glcE [b4468] | -
Glycolate oxidase | Glycolate + Menaquinone 8 -> Glyoxylate + Menaquinol 8 | cytosol | - | glcD [b2979] and glcF [b4467] and glcE [b4468] | -
Glycolate oxidase | 2-Demethylmenaquinone 8 + Glycolate -> 2-Demethylmenaquinol 8 + Glyoxylate | cytosol | - | glcD [b2979] and glcF [b4467] and glcE [b4468] | -
Phytase (periplasm) | 6 H2O + myo-Inositol hexakisphosphate -> myo-Inositol + 6 Phosphate | periplasm | - | appA [b0980] | -
phosphopentomutase 2 (deoxyribose) | 2-Deoxy-D-ribose 1-phosphate <-> 2-Deoxy-D-ribose 5-phosphate | cytosol | 5.4.2.7 | deoB [b4383] | -
deoxyribose-phosphate aldolase | 2-Deoxy-D-ribose 5-phosphate -> Acetaldehyde + Glyceraldehyde 3-phosphate | cytosol | 4.1.2.4 | deoC [b4381] | -
Phenylpropanoate Dioxygenase | H+ + Nicotinamide adenine dinucleotide - reduced + O2 + Phenylpropanoate -> cis-3-(3-carboxyethyl)-3,5-cyclohexadiene-1,2-diol + Nicotinamide adenine dinucleotide | cytosol | 1.14.12.19 | hcaE [b2538] and hcaF [b2539] and hcaC [b2540] and hcaD [b2542] | -
2,3-dihydroxyphenylpropionate dehydrogenase | cis-3-(3-carboxyethyl)-3,5-cyclohexadiene-1,2-diol + Nicotinamide adenine dinucleotide -> 3-(2,3-Dihydroxyphenyl)propanoate + H+ + Nicotinamide adenine dinucleotide - reduced | cytosol | 1.3.1.87 | hcaB [b2541] | -
ribose 1-phosphokinase | ATP + alpha-D-Ribose 1-phosphate -> ADP + H+ + D-Ribose 1,5-bisphosphate | cytosol | - | - | -
ribose-1,5-bisphosphokinase | ATP + D-Ribose 1,5-bisphosphate -> ADP + 5-Phospho-alpha-D-ribose 1-diphosphate | cytosol | 2.7.4.23 | phnN [b4094] | -
ribose 5-phosphate phosphatase | H2O + alpha-D-Ribose 5-phosphate -> Phosphate + D-Ribose | periplasm | - | aphA [b4055] | -
L-rhamnose isomerase | L-Rhamnose <-> L-Rhamnulose | cytosol | 5.3.1.14 | rhaA [b3903] | -
rhamnulokinase | ATP + L-Rhamnulose -> ADP + H+ + L-Rhamnulose 1-phosphate | cytosol | 2.7.1.5 | rhaB [b3904] | -
L(+)-tartrate dehydratase | L-tartrate -> H2O + Oxaloacetate | cytosol | 4.2.1.32 | ttdA [b3061] and ttdB [b3062] | -
Taurine dioxygenase | 2-Oxoglutarate + O2 + Taurine -> Aminoacetaldehyde + CO2 + H+ + Sulfite + Succinate | cytosol | 1.14.11.17 | tauD [b0368] | -
alpha,alpha-trehalase (periplasm) | H2O + Trehalose -> 2 D-Glucose | periplasm | 3.2.1.28 | treA [b1197] | -
UDP-N-acetyl-D-galactosamine pyrophosphohydrolase (periplasm) | H2O + UDP-N-acetyl-D-galactosamine -> N-Acetyl-D-galactosamine 1-phosphate + 2 H+ + UMP | periplasm | 3.6.1.45 | ushA [b0480] | -
N-acetyl-D-galactosamine 1-phosphatase (periplasm) | N-Acetyl-D-galactosamine 1-phosphate + H2O -> N-Acetyl-D-galactosamine + Phosphate | periplasm | 3.1.3.10 | - | -
UDP-N-acetyl-D-glucosamine pyrophosphohydrolase (periplasm) | H2O + UDP-N-acetyl-D-glucosamine -> N-Acetyl-D-glucosamine 1-phosphate + 2 H+ + UMP | periplasm | 3.6.1.45 | ushA [b0480] | -
N-acetyl-D-glucosamine 1-phosphatase (periplasm) | N-Acetyl-D-glucosamine 1-phosphate + H2O -> N-Acetyl-D-glucosamine + Phosphate | periplasm | 3.1.3.10 | - | -
UDPgalactose pyrophosphohydrolase | H2O + UDPgalactose -> alpha-D-Galactose 1-phosphate + 2 H+ + UMP | periplasm | 3.6.1.45 | ushA [b0480] | -
D-galactose 1-phosphatase | alpha-D-Galactose 1-phosphate + H2O -> D-Galactose + Phosphate | periplasm | 3.1.3.10 | agp [b1002] | -
UDPglucose pyrophosphohydrolase | H2O + UDPglucose -> D-Glucose 1-phosphate + 2 H+ + UMP | periplasm | 3.6.1.45 | ushA [b0480] | -
UDP-D-glucuronate pyrophosphohydrolase (periplasm) | H2O + UDP-D-glucuronate -> D-Glucuronate 1-phosphate + 2 H+ + UMP | periplasm | 3.6.1.45 | ushA [b0480] | -
Glucuronate 1-phosphate phosphatase (periplasm) | D-Glucuronate 1-phosphate + H2O -> D-Glucuronate + Phosphate | periplasm | - | - | -
Uridine hydrolase | H2O + Uridine -> D-Ribose + Uracil | cytosol | 3.2.2.8 | rihB [b2162] or rihA [b0651] or rihC [b0030] | -
xylose isomerase | D-Xylose <-> D-Xylulose | cytosol | 5.3.1.5 | xylA [b3565] | -
xylulokinase | ATP + D-Xylulose -> ADP + H+ + D-Xylulose 5-phosphate | cytosol | 2.7.1.17 | araB [b0063] or xylB [b3564] | -
gamma-glutamyl-gamma aminobutyric acid dehydrogenase | gamma-glutamyl-gamma-butyraldehyde + H2O + Nicotinamide adenine dinucleotide phosphate <-> gamma-glutamyl-gamma aminobutyric acid + 2 H+ + Nicotinamide adenine dinucleotide phosphate - reduced | cytosol | 1.2.1.- | puuC [b1300] | -
gamma-glutamyl-gamma-aminobutyric acid hydrolase | gamma-glutamyl-gamma aminobutyric acid + H2O -> 4-Aminobutanoate + L-Glutamate | cytosol | 3.5.1.94 | puuD [b1298] | -
gamma glutamyl putrescine synthase | ATP + L-Glutamate + Putrescine -> ADP + gamma-glutamyl-putrescine + H+ + Phosphate | cytosol | 6.3.1.11 | puuA [b1297] | -
gamma glutamyl putrescine oxidase | gamma-glutamyl-putrescine + H2O + O2 -> gamma-glutamyl-gamma-butyraldehyde + Hydrogen peroxide + Ammonium | cytosol | - | puuB [b1301] | -

Genes: ghrB, mhpA, lyxK, paaJ, idnO, kdsD, gutQ, amyA, malS, bglA, atoD, atoA, acs, murQ, nanA, rihC, nagA, frmA, feaB, puuC, aldB, alsK, rpiB, allC, alsE, uxaA, malQ, nanE, nanK, araA, ulaG, hcaE, hcaF, hcaC, hcaD, rihB, rihA, ygeX, chbF, dgoK, kdgK, dgoA, paaF, dhaK, dhaL, dhaM, ptsH, ptsI, hcaB, mhpB, nfsB, dkgB, dkgA, yiaK, deoC, fumB, ybiV, fucI, fucK, ygbL, fucA, frc, fruK, frlB, frlC, frlD, suhB, aphA, gpsA, nagB, agp, garD, lgoD, dgoD, wcaK, galK, galM, melA, puuD, puuB, puuA, maa, garL, gudX, gudD, gatD, gldA, glcD, glcF, glcE, glpK, idnK, gntK, uxaC, paaH, mak, mhpC, mhpE, hyi, ghrA, idnD, ulaD, sgbH, lacZ, bglX, aldA, fucO, rhaA, mtlD, dmlA, manA, uxuB, mngB, prpD, prpB, prpC, acnB, malZ, malP, scpB, scpA, uxuA, pflA, pflB, grcA, tdcE, mhpD, oxc, paaZ, paaG, paaA, paaB, paaC, paaD, paaE, paaK, pfkA, gph, yqaB, pgm, appA, cpsG, tdcD, scpC, yhfW, deoB, pta, phnN, rbsK, araB, ulaF, sgbE, araD, rhaB, rhaD, srlD, uxaB, ttdA, ttdB, tauD, kbaZ, kbaY, gatZ, gatY, treC, otsB, otsA, treF, treA, glxR, garR, ushA, galE, galT, allD, ulaE, xylA, xylB